Organism: Homo sapiens
Category: Metabolic

Reactions and transport:
1. NADH + Dihydroxyacetone phosphate + Hydrogen Ion => NAD + Glycerol 3-phosphate; enzyme: Glycerol-3-phosphate dehydrogenase [NAD(+)], cytoplasmic (GPD1)
2. Isoeicosanoyl-CoA + Glycerol 3-phosphate => Coenzyme A + LPA(i-20:0/0:0); enzyme: Glycerol-3-phosphate acyltransferase 1, mitochondrial (GPAM)
3. LPA(i-20:0/0:0) + Pentadecanoyl-CoA => Coenzyme A + PA(i-20:0/15:0); enzyme: 1-acyl-sn-glycerol-3-phosphate acyltransferase alpha (AGPAT1)
4. Water + PA(i-20:0/15:0) => DG(i-20:0/15:0/0:0) + Phosphate; enzyme: Phosphatidate phosphatase LPIN1 (LPIN1)
5. DG(i-20:0/15:0/0:0) + Decanoyl-CoA => Coenzyme A + TG(i-20:0/15:0/10:0); enzyme: Diacylglycerol O-acyltransferase 1 (DGAT1)

Linked pathways:
Glycolysis via Dihydroxyacetone phosphate

Proteins:
Glycerol-3-phosphate acyltransferase 1, mitochondrial (GPAM, Q9HCL2); Glycerol-3-phosphate dehydrogenase [NAD(+)], cytoplasmic (GPD1, P21695); 1-acyl-sn-glycerol-3-phosphate acyltransferase alpha (AGPAT1, Q99943); Diacylglycerol O-acyltransferase 1 (DGAT1, O75907); Phosphatidate phosphatase LPIN1 (LPIN1, Q14693)

Metabolites:
Coenzyme A; DG(i-20:0/15:0/0:0); Decanoyl-CoA; Dihydroxyacetone phosphate; Glycerol 3-phosphate; Hydrogen Ion; Isoeicosanoyl-CoA; LPA(i-20:0/0:0); NAD; NADH; PA(i-20:0/15:0); Pentadecanoyl-CoA; Phosphate; TG(i-20:0/15:0/10:0); Water

Summary:
A triglyceride (TG, triacylglycerol, TAG, or triacylglyceride) is an ester derived from glycerol and three fatty acids. Triglycerides are the main constituents of body fat in humans and other animals, as well as vegetable fat. They are also present in the blood to enable the bidirectional transference of adipose fat and blood glucose from the liver, and are a major component of human skin oils. (Wikipedia) De novo biosynthesis of triglycerides is also known as the phosphatidic acid pathway, and it is mainly associated with the liver and adipose tissue. All membrane-localized enzymes are coloured dark green in the image. First, dihydroxyacetone phosphate (or glycerone phosphate) from glycolysis is used by the cytosolic enzyme glycerol-3-phosphate dehydrogenase [NAD(+)] to synthesize sn-glycerol 3-phosphate. Second, the mitochondrial outer membrane enzyme glycerol-3-phosphate acyltransferase esterifies an acyl-group to the sn-1 position of sn-glycerol 3-phosphate to form 1-acyl-sn-glycerol 3-phosphate (lysophosphatidic acid or LPA). The next three steps are localized to the endoplasmic reticulum membrane. The enzyme 1-acyl-sn-glycerol-3-phosphate acyltransferase converts LPA into phosphatidic acid (1,2-diacyl-sn-glycerol 3-phosphate) by esterifying an acyl-group to the sn-2 position of the glycerol backbone. Next, magnesium-dependent phosphatidate phosphatase catalyzes the conversion of phosphatidic acid into diacylglycerol. Last, the enzyme diacylglycerol O-acyltransferase synthesizes triacylglycerol from diacylglycerol and a fatty acyl-CoA.

References:
PMID 18238778, PMID 21873652, PMID 16214399, PMID 8944226, PMID 24549054, PMID 7772607, PMID 14702039, PMID 17974005

Pathway: De Novo Triacylglycerol Biosynthesis TG(i-20:0/15:0/10:0) (SMP0039953, PW040857)